Amino acids and related molecules in Moraxella catarrhalis BBH18
Subsystem of EMBL GEMs Moraxella catarrhalis BBH18, a genome-scale metabolic model of Moraxella catarrhalis BBH18. It holds 6 reactions and 3 genes.
The model file names no subsystems; reactions are grouped by the subsystem or pathway that their identifiers have in BiGG, VMH, KEGG or MetaCyc, so a group may be only a fragment of its pathway.

1. Arginase, EC 3.5.3.1
   L-Arginine + H2O => Urea + L Ornithine  (cytosol)
   Genes: rocF [WP_003662279_1]

2. Ornithine transacetylase, EC 2.3.1.35
   N2-Acetyl-L-ornithine + L-Glutamate <=> N-Acetyl-L-glutamate + L Ornithine  (cytosol)

3. L methionine R oxide reductase  trdrd
   Reduced thioredoxin + L methionine R oxide => H2O + L-Methionine + Oxidized thioredoxin  (cytosol)
   Genes: WP_003665181.1

4. L methionine R oxide  H2O2
   Hydrogen peroxide + L-Methionine => H2O + L methionine R oxide  (cytosol)
   Genes: WP_003665181.1

5. L methionine S oxide reductase  H2O2
   Hydrogen peroxide + L-Methionine => H2O + L Methionine S oxide  (cytosol)
   Genes: msrA [WP_003656334_1]

6. L methionine S oxide reductase  trdrd, EC 1.8.4.13, 1.8.4.14
   Reduced thioredoxin + L Methionine S oxide => H2O + L-Methionine + Oxidized thioredoxin  (cytosol)
   Genes: msrA [WP_003656334_1]